iECDH1ME8569_1439 (pascalaldo/bigg_models_data): Reactions with no subsystem
Organism: an organism or community that the file does not name
17 reactions and 22 genes.

reaction | equation | compartment | EC | gene rule | PMID
DsbC:glutathione thiotransferase | protein disulfide isomerase II (oxidized) + 2 Reduced glutathione => protein disulfide isomerase II (reduced) + Oxidized glutathione | periplasm | - | ECDH1ME8569_2795 | -
DsbD reductase | fused thiol:disulfide interchange protein (oxidized) + Reduced thioredoxin => fused thiol:disulfide interchange protein (reduced) + Oxidized thioredoxin | cytosol | - | (ECDH1ME8569_3994 and ECDH1ME8569_2509) or (ECDH1ME8569_3994 and ECDH1ME8569_3662) | -
DsbG:glutathione thiotransferase | periplasmic disulfide isomerase/thiol-disulphide oxidase (oxidized) + 2 Reduced glutathione => periplasmic disulfide isomerase/thiol-disulphide oxidase (reduced) + Oxidized glutathione | periplasm | - | ECDH1ME8569_0575 | -
glutaredoxin reductase | glutaredoxin (oxidized) + 2 Reduced glutathione => glutaredoxin (reduced) + Oxidized glutathione | cytosol | 1.8.4.2 | ECDH1ME8569_0999 or ECDH1ME8569_3495 or ECDH1ME8569_1598 or ECDH1ME8569_0801 | -
L-Lactate dehydrogenase (ubiquinone) | L-Lactate + Ubiquinone-8 => Pyruvate + Ubiquinol-8 | cytosol | - | ECDH1ME8569_3490 or (ECDH1ME8569_0295 and ECDH1ME8569_0296 and ECDH1ME8569_0297) | -
L-Lactate dehydrogenase (menaquinone) | L-Lactate + Menaquinone 8 => Menaquinol 8 + Pyruvate | cytosol | - | ECDH1ME8569_3490 or (ECDH1ME8569_0295 and ECDH1ME8569_0296 and ECDH1ME8569_0297) | -
E. coli biomass objective function (iJO1366) - WT - with 53.95 GAM estimate | 0.000223 10-Formyltetrahydrofolate [cytosol] + 0.000223 2-Demethylmenaquinol 8 [cytosol] + 2.5e-05 [2Fe-2S] iron-sulfur cluster [cytosol] + 0.000248 [4Fe-4S] iron-sulfur cluster [cytosol] + 0.000223 5-Methyltetrahydrofolate [cytosol] + 0.000279 Acetyl-CoA [cytosol] + 0.000223 Adenosylcobalamin [cytosol] + 0.499149 L-Alanine [cytosol] + 0.000223 S-Adenosyl-L-methionine [cytosol] + 0.28742 L-Arginine [cytosol] + 0.234232 L-Asparagine [cytosol] + 0.234232 L-Aspartate [cytosol] + 54.12 ATP [cytosol] + 0.000116 bis-molybdopterin guanine dinucleotide [cytosol] + 2e-06 Biotin [cytosol] + 0.004952 Calcium [cytosol] + 0.000223 chorismate [cytosol] + 0.004952 Chloride [cytosol] + 0.002944 cardiolipin (tetrahexadecanoyl, n-C16:0) [periplasm] + 0.00229 cardiolipin (tetrahexadec-9-enoyl, n-C16:1) [periplasm] + 0.00118 cardiolipin (tetraoctadec-11-enoyl, n-C18:1) [periplasm] + 0.000168 Coenzyme A [cytosol] + 2.4e-05 Co2+ [cytosol] + 0.008151 core oligosaccharide lipid A [extracellular space] + 0.129799 CTP [cytosol] + 0.000674 Cu2+ [cytosol] + 0.088988 L-Cysteine [cytosol] + 0.024805 dATP [cytosol] + 0.025612 dCTP [cytosol] + 0.025612 dGTP [cytosol] + 0.024805 dTTP [cytosol] + 0.000223 Enterochelin [cytosol] + 0.000223 Flavin adenine dinucleotide oxidized [cytosol] + 0.006388 Fe2+ [cytosol] + 0.007428 Fe3+ [cytosol] + 0.255712 L-Glutamine [cytosol] + 0.255712 L-Glutamate [cytosol] + 0.595297 Glycine [cytosol] + 0.154187 Glycogen [cytosol] + 0.000223 Reduced glutathione [cytosol] + 0.209121 GTP [cytosol] + 48.7529 H2O [cytosol] + 0.000223 Heme O [cytosol] + 0.092056 L-Histidine [cytosol] + 0.282306 L-Isoleucine [cytosol] + 0.18569 potassium [cytosol] + 0.437778 L-Leucine [cytosol] + 3e-06 lipoate (protein bound) [cytosol] + 0.333448 L-Lysine [cytosol] + 3.1e-05 Malonyl-CoA [cytosol] + 0.149336 L-Methionine [cytosol] + 0.008253 magnesium [cytosol] + 0.000223 5,10-Methylenetetrahydrofolate [cytosol] + 0.000658 Mn2+ [cytosol] + 7e-06 Molybdate [cytosol] + 7e-06 molybdopterin cytosine dinucleotide [cytosol] + 7e-06 molybdopterin guanine dinucleotide [cytosol] + 0.000223 Menaquinol 8 [cytosol] + 0.001345 two linked disacharide tripeptide murein units (uncrosslinked, middle of chain) [periplasm] + 0.000605 two disacharide linked murein units, tripeptide crosslinked tetrapeptide (A2pm->D-ala) (middle of chain) [periplasm] + 0.005381 two linked disacharide tetrapeptide murein units (uncrosslinked, middle of chain) [periplasm] + 0.005448 two disacharide linked murein units, tetrapeptide corsslinked tetrapeptide (A2pm->D-ala) (middle of chain) [periplasm] + 0.000673 three disacharide linked murein units (tetrapeptide crosslinked tetrapeptide (A2pm->D-ala) & tetrapeptide corsslinked tetrapeptide (A2pm->D-ala)) (middle of chain) [periplasm] + 0.001787 Nicotinamide adenine dinucleotide [cytosol] + 4.5e-05 Nicotinamide adenine dinucleotide - reduced [cytosol] + 0.000112 Nicotinamide adenine dinucleotide phosphate [cytosol] + 0.000335 Nicotinamide adenine dinucleotide phosphate - reduced [cytosol] + 0.012379 Ammonium [cytosol] + 0.000307 nickel [cytosol] + 0.012366 phosphatidylethanolamine (dihexadecanoyl, n-C16:0) [cytosol] + 0.031798 phosphatidylethanolamine (dihexadecanoyl, n-C16:0) [periplasm] + 0.009618 phosphatidylethanolamine (dihexadec-9enoyl, n-C16:1) [cytosol] + 0.024732 phosphatidylethanolamine (dihexadec-9enoyl, n-C16:1) [periplasm] + 0.004957 phosphatidylethanolamine (dioctadec-11-enoyl, n-C18:1) [cytosol] + 0.012747 phosphatidylethanolamine (dioctadec-11-enoyl, n-C18:1) [periplasm] + 0.005707 Phosphatidylglycerol (dihexadecanoyl, n-C16:0) [cytosol] + 0.004892 Phosphatidylglycerol (dihexadecanoyl, n-C16:0) [periplasm] + 0.004439 Phosphatidylglycerol (dihexadec-9-enoyl, n-C16:1) [cytosol] + 0.003805 Phosphatidylglycerol (dihexadec-9-enoyl, n-C16:1) [periplasm] + 0.002288 Phosphatidylglycerol (dioctadec-11-enoyl, n-C18:1) [cytosol] + 0.001961 Phosphatidylglycerol (dioctadec-11-enoyl, n-C18:1) [periplasm] + 0.180021 L-Phenylalanine [cytosol] + 0.000223 Protoheme [cytosol] + 0.214798 L-Proline [cytosol] + 0.03327 Putrescine [cytosol] + 0.000223 Pyridoxal 5'-phosphate [cytosol] + 0.000223 Ubiquinol-8 [cytosol] + 0.000223 Riboflavin [cytosol] + 0.209684 L-Serine [cytosol] + 0.000223 Siroheme [cytosol] + 0.004126 Sulfate [cytosol] + 0.006744 Spermidine [cytosol] + 9.8e-05 Succinyl-CoA [cytosol] + 0.000223 5,6,7,8-Tetrahydrofolate [cytosol] + 0.000223 Thiamine diphosphate [cytosol] + 0.246506 L-Threonine [cytosol] + 0.055234 L-Tryptophan [cytosol] + 0.133993 L-Tyrosine [cytosol] + 5.5e-05 Undecaprenyl diphosphate [cytosol] + 0.140101 UTP [cytosol] + 0.411184 L-Valine [cytosol] + 0.000324 Zinc [cytosol] => 53.95 ADP [cytosol] + 53.95 H+ [cytosol] + 53.9459 Phosphate [cytosol] + 0.749831 Diphosphate [cytosol] | several | - | - | -
Phosphonate hydrogenase (periplasm) | H2O + Phosphonate => H2 + Phosphate | periplasm | - | ECDH1ME8569_0369 | -
superoxide dismutase | 2 H+ + 2 Superoxide anion => Hydrogen peroxide + O2 | periplasm | 1.15.1.1 | ECDH1ME8569_1590 | - Closed in the default model.
urocanate hydratase | H2O + Urocanate => 4-Imidazolone-5-propanoate | cytosol | - | - | - Closed in the default model.
flavodoxin reductase NADPH | flavodoxin-oxidized + H+ + Nicotinamide adenine dinucleotide phosphate - reduced => flavodoxin-reduced + Nicotinamide adenine dinucleotide phosphate | cytosol | 1.19.1.1, 1.19.1. | (EcDH1_2953 and EcDH1_4061) or (EcDH1_0797 and EcDH1_4061) | -
glutathione peroxidase | 2 Reduced glutathione + Hydrogen peroxide => Oxidized glutathione + 2 H2O | cytosol | - | EcDH1_1932 | -
Octadecenoyl coa cis trans isomerization | Octadecenoyl-CoA (n-C18:1CoA) => trans-Octadec-2-enoyl-CoA | cytosol | - | EcDH1_4135 | -
Valine pyruvate aminotransferase | 3-Methyl-2-oxobutanoate + L-Alanine => Pyruvate + L-Valine | cytosol | - | EcDH1_0138 | -
E. coli biomass objective function (iJO1366) - core - with 53.95 GAM estimate | 0.000223 10-Formyltetrahydrofolate [cytosol] + 2.6e-05 [2Fe-2S] iron-sulfur cluster [cytosol] + 0.000223 2-Octaprenyl-6-hydroxyphenol [cytosol] + 0.00026 [4Fe-4S] iron-sulfur cluster [cytosol] + 0.513689 L-Alanine [cytosol] + 0.000223 S-Adenosyl-L-methionine [cytosol] + 0.295792 L-Arginine [cytosol] + 0.241055 L-Asparagine [cytosol] + 0.241055 L-Aspartate [cytosol] + 54.1248 ATP [cytosol] + 0.000122 bis-molybdopterin guanine dinucleotide [cytosol] + 2e-06 Biotin [cytosol] + 0.005205 Calcium [cytosol] + 0.005205 Chloride [cytosol] + 0.000576 Coenzyme A [cytosol] + 2.5e-05 Co2+ [cytosol] + 0.133508 CTP [cytosol] + 0.000709 Cu2+ [cytosol] + 0.09158 L-Cysteine [cytosol] + 0.026166 dATP [cytosol] + 0.027017 dCTP [cytosol] + 0.027017 dGTP [cytosol] + 0.026166 dTTP [cytosol] + 0.000223 Flavin adenine dinucleotide oxidized [cytosol] + 0.006715 Fe2+ [cytosol] + 0.007808 Fe3+ [cytosol] + 0.26316 L-Glutamine [cytosol] + 0.26316 L-Glutamate [cytosol] + 0.612638 Glycine [cytosol] + 0.215096 GTP [cytosol] + 48.6015 H2O [cytosol] + 0.094738 L-Histidine [cytosol] + 0.290529 L-Isoleucine [cytosol] + 0.195193 potassium [cytosol] + 0.019456 KDO(2)-lipid IV(A) [extracellular space] + 0.450531 L-Leucine [cytosol] + 0.343161 L-Lysine [cytosol] + 0.153686 L-Methionine [cytosol] + 0.008675 magnesium [cytosol] + 0.000223 5,10-Methylenetetrahydrofolate [cytosol] + 0.000691 Mn2+ [cytosol] + 7e-06 Molybdate [cytosol] + 0.013894 two disacharide linked murein units, pentapeptide crosslinked tetrapeptide (A2pm->D-ala) (middle of chain) [periplasm] + 0.001831 Nicotinamide adenine dinucleotide [cytosol] + 0.000447 Nicotinamide adenine dinucleotide phosphate [cytosol] + 0.013013 Ammonium [cytosol] + 0.000323 nickel [cytosol] + 0.017868 phosphatidylethanolamine (dihexadecanoyl, n-C16:0) [cytosol] + 0.045946 phosphatidylethanolamine (dihexadecanoyl, n-C16:0) [periplasm] + 0.054154 phosphatidylethanolamine (dihexadec-9enoyl, n-C16:1) [cytosol] + 0.02106 phosphatidylethanolamine (dihexadec-9enoyl, n-C16:1) [periplasm] + 0.185265 L-Phenylalanine [cytosol] + 0.000223 Protoheme [cytosol] + 0.221055 L-Proline [cytosol] + 0.000223 Pyridoxal 5'-phosphate [cytosol] + 0.000223 Riboflavin [cytosol] + 0.215792 L-Serine [cytosol] + 0.000223 Siroheme [cytosol] + 0.004338 Sulfate [cytosol] + 0.000223 5,6,7,8-Tetrahydrofolate [cytosol] + 0.000223 Thiamine diphosphate [cytosol] + 0.253687 L-Threonine [cytosol] + 0.056843 L-Tryptophan [cytosol] + 0.137896 L-Tyrosine [cytosol] + 5.5e-05 Undecaprenyl diphosphate [cytosol] + 0.144104 UTP [cytosol] + 0.423162 L-Valine [cytosol] + 0.000341 Zinc [cytosol] => 53.95 ADP [cytosol] + 53.95 H+ [cytosol] + 53.9457 Phosphate [cytosol] + 0.773903 Diphosphate [cytosol] | several | - | - | -
tetradecenoyl coa cis trans isomerization | Tetradecenoyl-CoA (n-C14:1CoA) => trans-Tetradec-2-enoyl-CoA | cytosol | - | EcDH1_4135 | -
adenylate kinase | ATP + dAMP <=> ADP + dADP | cytosol | - | EcDH1_3136 | -